Histidine metabolism in Pseudomonas aeruginosa AH16
Subsystem of AGORA2 Pseudomonas aeruginosa AH16, a genome-scale metabolic model of Pseudomonas aeruginosa AH16, version 2.01. It holds 21 reactions and 45 genes.
Reactions are grouped by the subsystem they have in other AGORA2 strains.

1. ATP phosphoribosyltransferase, EC 2.4.2.17
   ATP + 5-Phospho-alpha-D-ribose 1-diphosphate → Diphosphate + 1-(5-Phosphoribosyl)-ATP  (cytoplasm)
   Genes: 1208103.3.22_2.peg

2. phosphoribosyl-ATP pyrophosphatase, EC 3.6.1.31
   H2O + 1-(5-Phosphoribosyl)-ATP → H+ + Diphosphate + 1-(5-Phosphoribosyl)-AMP  (cytoplasm)
   Genes: 1208103.3.161_4.peg

3. phosphoribosyl-AMP cyclohydrolase, EC 3.5.4.19
   H2O + 1-(5-Phosphoribosyl)-AMP → 1-(5-Phosphoribosyl)-5-[(5-phosphoribosylamino)methylideneamino]imidazole-4-carboxamide  (cytoplasm)
   Genes: 1208103.3.160_5.peg

4. 1-(5-phosphoribosyl)-5-[(5-phosphoribosylamino)methylideneamino)imidazole-4-carboxamide isomerase, EC 5.3.1.16
   1-(5-Phosphoribosyl)-5-[(5-phosphoribosylamino)methylideneamino]imidazole-4-carboxamide ⇌ 5-[(5-phospho-1-deoxyribulos-1-ylamino)methylideneamino]-1-(5-phosphoribosyl)imidazole-4-carboxamide  (cytoplasm)
   Genes: 1208103.3.236_6.peg

5. Imidazole-glycerol-3-phosphate synthase, EC 2.4.2.-
   L-glutamine + 5-[(5-phospho-1-deoxyribulos-1-ylamino)methylideneamino]-1-(5-phosphoribosyl)imidazole-4-carboxamide → 5-Amino-1-(5-Phospho-D-ribosyl)imidazole-4-carboxamide + D-erythro-1-(Imidazol-4-yl)glycerol 3-phosphate + L-glutamate + H+  (cytoplasm)
   Genes: 1208103.3.238_7.peg

6. imidazoleglycerol-phosphate dehydratase, EC 4.2.1.19
   D-erythro-1-(Imidazol-4-yl)glycerol 3-phosphate → H2O + 3-(Imidazol-4-yl)-2-oxopropyl phosphate  (cytoplasm)
   Genes: 1208103.3.239_8.peg

7. Histidinol-phosphate aminotransferase (EC 2.6.1.9)
   2-Oxoglutarate + L-Histidinol phosphate ⇌ L-glutamate + 3-(Imidazol-4-yl)-2-oxopropyl phosphate  (cytoplasm)
   Genes: 1208103.3.3733_9.peg

8. histidinol-phosphatase, EC 3.1.3.15
   H2O + L-Histidinol phosphate → L-Histidinol + phosphate  (cytoplasm)
   Genes: 1208103.3.985_11.peg

9. histidinol dehydrogenase, EC 1.1.1.23
   H2O + L-Histidinol + 2 NAD+ → 3 H+ + L-histidine + 2 NADH  (cytoplasm)
   Genes: 1208103.3.3734_15.peg

10. Histidase, EC 4.3.1.3
   L-histidine → Ammonium + Urocanate  (cytoplasm)
   Genes: B223_RS0100920 or WP_003114461.1 or B223_RS0100895 or WP_016852220.1

11. Urocanase, EC 4.2.1.49
   H2O + Urocanate → 4-Imidazolone-5-propanoate  (cytoplasm)
   Genes: B223_RS0100930 or WP_003095958.1

12. Imidazolonepropionase, EC 3.5.2.7
   4-Imidazolone-5-propanoate + H2O → N-Formimidoyl-L-glutamate + H+  (cytoplasm)
   Genes: WP_003114456.1 or B223_RS0100890

13. formimidoylglutamase, EC 3.5.3.8
   N-Formimidoyl-L-glutamate + H2O + H+ → Formamide + L-glutamate  (cytoplasm)
   Genes: B223_RS0125380 or B223_RS0117965

14. N-Formimino-L-glutamate iminohydrolase, EC 3.5.3.8
   N-Formimidoyl-L-glutamate + H2O + H+ ⇌ N-Formyl-L-glutamate + Ammonium  (cytoplasm)
   Genes: B223_RS0100960

15. Nforglu[c] amidohydrolase irreversible
   H2O + N-Formyl-L-glutamate → Formate + L-glutamate  (cytoplasm)
   Genes: B223_RS0100885 or WP_016852219.1

16. N-Formyl-L-aspartate amidohydrolase
   H2O + N-Formyl-L-aspartate ⇌ L-aspartate + Formate  (cytoplasm)
   Genes: B223_RS0100005

17. Histidine Decarboxylase, EC 4.1.1.22, 4.1.1.28
   H+ + L-histidine → CO2 + Histamine  (cytoplasm)
   Genes: WP_016263164.1 or B223_RS0106330

18. L-histidinol:NAD+ oxidoreductase
   L-Histidinol + NAD+ ⇌ H+ + L-Histidinal + NADH  (cytoplasm)
   Genes: B223_RS0118790 or WP_003094326.1 or WP_003094326.1 or B223_RS0118790

19. L-histidinal:NAD+ oxidoreductase
   H2O + L-Histidinal + NAD+ → 2 H+ + L-histidine + NADH  (cytoplasm)
   Genes: B223_RS0118790 or WP_003094326.1 or WP_003094326.1 or B223_RS0118790

20. Imidazole Acetaldeyde Dehydrogenase, EC 1.2.1.3
   H2O + imidazole-4-acetaldehyde + NAD+ → 2 H+ + imidazol-4-ylacetate + NADH  (cytoplasm)
   Genes: WP_003159318.1 or WP_003117844.1 or WP_003114512.1 or WP_003112672.1 or B223_RS0112105 or B223_RS0108945 or WP_016851663.1 or WP_003086325.1 or WP_003107137.1 or WP_003120440.1 or WP_003098285.1 or B223_RS0102080 or WP_003083788.1 or WP_016852759.1 or WP_016851674.1

21. iad[c] amidohydrolase, EC 3.5.1.4
   H2O + Indole-3-acetamide → indole-3-acetate + Ammonium  (cytoplasm)
   Genes: B223_RS0113845 or B223_RS0124060 or B223_RS0106930

Genes: 1208103.3.22_2.peg, B223_RS0125380, B223_RS0117965, B223_RS0100920, WP_003114461.1, B223_RS0100895, WP_016852220.1, WP_016263164.1, B223_RS0106330, 1208103.3.3734_15.peg, B223_RS0118790, WP_003094326.1, 1208103.3.985_11.peg, 1208103.3.3733_9.peg, 1208103.3.238_7.peg, 1208103.3.239_8.peg, WP_003159318.1, WP_003117844.1, WP_003114512.1, WP_003112672.1, B223_RS0112105, B223_RS0108945, WP_016851663.1, WP_003086325.1, WP_003107137.1, WP_003120440.1, WP_003098285.1, B223_RS0102080, WP_003083788.1, WP_016852759.1, WP_016851674.1, B223_RS0113845, B223_RS0124060, B223_RS0106930, WP_003114456.1, B223_RS0100890, B223_RS0100005, B223_RS0100960, B223_RS0100885, WP_016852219.1, 1208103.3.160_5.peg, 1208103.3.161_4.peg, 1208103.3.236_6.peg, B223_RS0100930, WP_003095958.1